24_shewanella_putrefaciens_gca_900636665 (hariszaf/metabolic_toy_model): Terpenoid backbone biosynthesis
Organism: an organism or community that the file does not name
8 reactions and 7 genes.
The model file names no subsystems; reactions are grouped by the subsystem or pathway that their identifiers have in BiGG, VMH, KEGG or MetaCyc, so a group may be only a fragment of its pathway.

reaction | equation | compartment | EC | gene rule | PMID
1-Deoxy-D-xylulose-5-phosphate isomeroreductase | NADP + 2-C-methyl-D-erythritol4-phosphate <=> NADPH + H+ + 1-deoxy-D-xylulose5-phosphate | cytosol | 1.1.1.267 | ENSB:0BKEYOJw7UFeMY5 | -
1-hydroxy-2-methyl-2-(E)-butenyl 4-diphosphate reductase (dmpp) | NADH + H+ + 1-Hydroxy-2-methyl-2-butenyl 4-diphosphate => H2O + NAD + DMAPP | cytosol | 1.17.1.2 | ENSB:XBrvNiEFnW9I7-2 | -
CTP: 2-C-Methyl-D-erythritol 4-phosphate cytidylyltransferase | CTP + 2-C-methyl-D-erythritol4-phosphate => PPi + 4--cytidine5-diphospho-2-C-methyl-D-erythritol | cytosol | 2.7.7.60 | ENSB:J-zxE35KJYx5TMT | -
ATP:4-(Cytidine 5'-diphospho)-2-C-methyl-D-erythritol 2-phosphotransferase | ATP + 4--cytidine5-diphospho-2-C-methyl-D-erythritol => ADP + H+ + 2-phospho-4--cytidine5-diphospho-2-C-methyl-D-erythritol | cytosol | 2.7.1.148 | ENSB:nANw2MJr3fwgU9v | -
2-Phospho-4-(cytidine 5'-diphospho)-2-C-methyl-D-erythritol CMP-lyase (cyclizing) | 2-phospho-4--cytidine5-diphospho-2-C-methyl-D-erythritol <=> CMP + 2-C-methyl-D-erythritol2-4-cyclodiphosphate | cytosol | 4.6.1.12 | ENSB:OqA8vFDAkR895Rc | -
isopentenyl-diphosphate:NAD(P)+ oxidoreductase | NADPH + H+ + 1-Hydroxy-2-methyl-2-butenyl 4-diphosphate => H2O + NADP + Isopentenyldiphosphate | cytosol | 1.17.1.2 | ENSB:XBrvNiEFnW9I7-2 | -
Geranyl-diphosphate:isopentenyl-diphosphate geranyltrans-transferase | Isopentenyldiphosphate + Geranyldiphosphate => PPi + H+ + Farnesyldiphosphate | cytosol | 2.5.1.10 | ENSB:zzQ-as0WQaUD7Gv | -
(2E,6E)-farnesyl-diphosphate:isopentenyl-diphosphate farnesyltranstransferase (adding 5 isopentenyl units) | 5 Isopentenyldiphosphate + Farnesyldiphosphate => 5 PPi + 5 H+ + Farnesylfarnesylgeraniol | cytosol | 2.5.1.90 | ENSB:uAc76Bp0bgw1fCV | -